KBase model GCF_000993785.2: Alanine, aspartate and glutamate metabolism
Organism: Streptomyces xiamenensis
13 reactions and 22 genes.
The model file names no subsystems; reactions are grouped by the subsystem or pathway that their identifiers have in BiGG, VMH, KEGG or MetaCyc, so a group may be only a fragment of its pathway.

reaction | equation | compartment | EC | gene rule | PMID
rxn00503_c0: (S)-1-pyrroline-5-carboxylate:NAD+ oxidoreductase | 2 H2O + NAD + 1-Pyrroline-5-carboxylate ⇌ NADH + L-Glutamate + H+ | cytosol | 1.5.1.12 | SXIM_RS21125 | -
rxn00555_c0: L-glutamine:D-fructose-6-phosphate isomerase (deaminating) | L-Glutamine + D-fructose-6-phosphate ⇌ L-Glutamate + D-Glucosamine phosphate | cytosol | 2.6.1.16 | SXIM_RS18565 | -
rxn00182_c0: L-Glutamate:NAD+ oxidoreductase (deaminating) | H2O + NAD + L-Glutamate ⇌ NADH + NH3 + 2-Oxoglutarate + H+ | cytosol | 1.4.1.2, 1.4.1.3, 1.4.1.4 | SXIM_RS08685 | -
rxn01204_c0: 4-Aminobutanoate:2-oxoglutarate aminotransferase | 2-Oxoglutarate + GABA ⇌ L-Glutamate + 4-Oxobutanoate | cytosol | 2.6.1.19 | SXIM_RS21630 | -
rxn00187_c0: L-Glutamate:ammonia ligase (ADP-forming) | ATP + NH3 + L-Glutamate → ADP + Phosphate + L-Glutamine + H+ | cytosol | 6.3.1.2 | (SXIM_RS05565 and SXIM_RS05470) or SXIM_RS05495 | -
rxn00416_c0: L-aspartate:L-glutamine amido-ligase (AMP-forming) | H2O + ATP + L-Aspartate + L-Glutamine → PPi + AMP + L-Glutamate + 2 H+ + L-Asparagine | cytosol | 6.3.5.4 | SXIM_RS01245 | -
rxn00260_c0: L-Aspartate:2-oxoglutarate aminotransferase | 2-Oxoglutarate + L-Aspartate ⇌ L-Glutamate + Oxaloacetate | cytosol | 2.6.1.1 | SXIM_RS13345 and SXIM_RS12015 and dhaL and SXIM_RS10305 and SXIM_RS02060 | -
rxn00194_c0: L-glutamate 1-carboxy-lyase (4-aminobutanoate-forming) | L-Glutamate + H+ → CO2 + GABA | cytosol | 4.1.1.15 | SXIM_RS13750 | -
rxn00085_c0: L-Glutamate:NADP+ oxidoreductase (transaminating) | NADP + 2 L-Glutamate ⇌ NADPH + 2-Oxoglutarate + L-Glutamine + H+ | cytosol | 1.4.1.13 | SXIM_RS04635 and SXIM_RS04630 | -
rxn00189_c0: L-Glutamine amidohydrolase | H2O + L-Glutamine → NH3 + L-Glutamate | cytosol | 3.5.1.2, 3.5.1.38, 6.3.5.4 | SXIM_RS06035 or SXIM_RS15025 | -
rxn00278_c0: L-Alanine:NAD+ oxidoreductase (deaminating) | H2O + NAD + L-Alanine ⇌ NADH + NH3 + Pyruvate + H+ | cytosol | 1.4.1.1 | SXIM_RS03680 | -
rxn01434_c0: L-Citrulline:L-aspartate ligase (AMP-forming) | ATP + L-Aspartate + Citrulline ⇌ PPi + AMP + 2 H+ + L-Argininosuccinate | cytosol | 6.3.4.5 | argH | -
rxn00802_c0: 2-(Nomega-L-arginino)succinate arginine-lyase (fumarate-forming) | L-Argininosuccinate ⇌ L-Arginine + Fumarate | cytosol | 4.3.2.1 | SXIM_RS02000 and SXIM_RS25490 | -

Genes: SXIM_RS01245, SXIM_RS02000, SXIM_RS25490, SXIM_RS18565, SXIM_RS21125, SXIM_RS08685, SXIM_RS21630, SXIM_RS05565, SXIM_RS05470, SXIM_RS05495, SXIM_RS06035, SXIM_RS15025, SXIM_RS03680, SXIM_RS13345, SXIM_RS12015, dhaL, SXIM_RS10305, SXIM_RS02060, SXIM_RS13750, argH, SXIM_RS04635, SXIM_RS04630